Lightreactions in an organism or community that the file does not name (part 19 of 45)
Subsystem of Model Exported from COBRA Toolbox (emilpaulitz/PCM), a genome-scale metabolic model of an organism or community that the file does not name. It holds 1506 reactions and 120 genes.

816. photosystem II (PSII_h_EXP_237), EC 1.10.3.9
   2 H2O, water [chloroplast] + 4 H+, proton [chloroplast] + 4 Photon [chloroplast] + 2 Plastoquinone-9 [chloroplast] + 0.00586738 prot_G00210 [chloroplast] + 0.00847227 prot_G00221 [chloroplast] + 0.0043989 prot_G00256 [chloroplast] + 0.00851752 prot_G00338 [chloroplast] + 0.00354605 prot_G00504 [chloroplast] + 0.00411388 prot_G00621 [chloroplast] + 0.00334461 prot_G00713 [chloroplast] + 0.00747528 prot_G01071 [chloroplast] + 0.0106338 prot_G01526 [chloroplast] + 0.0033811 prot_G01571 [chloroplast] + 0.00330264 prot_G01630 [chloroplast] + 0.0112498 prot_G01666 [chloroplast] + 0.0170967 prot_G01700 [chloroplast] + 0.0118793 prot_G01703 [chloroplast] + 0.0254697 prot_G01707 [chloroplast] + 0.00150243 prot_P56781 [chloroplast] + 0.0025454 prot_P56782 [chloroplast] + 0.00239724 prot_P56790 [chloroplast] + 0.00163125 prot_P60129 [chloroplast] + 0.00139477 prot_P61839 [chloroplast] + 0.00161446 prot_P62095 [chloroplast] + 0.00152104 prot_P62100 [chloroplast] + 0.00138054 prot_P62109 [chloroplast] + 0.00172321 prot_P62113 [chloroplast] -> O2, oxygen [chloroplast] + 4 H+, proton [thylakoidLumen] + 2 Plastoquinol-9 [chloroplast]
   Genes: ATIshikawa_CG10140 and ATIshikawa_CG10200 and ATIshikawa_CG10510 and ATIshikawa_CG11170 and ATIshikawa_CG11180 and ATIshikawa_CG11470 and ATIshikawa_1G15610 and ATIshikawa_1G42930 and ATIshikawa_1G60460 and ATIshikawa_1G71010 and ATIshikawa_2G14360 and ATIshikawa_2G29790 and ATIshikawa_3G30240 and ATIshikawa_4G14180 and ATIshikawa_5G64990 and AtCg00070 and AtCg00080 and AtCg00220 and AtCg00300 and AtCg00550 and AtCg00560 and AtCg00570 and AtCg00690 and AtCg00700

817. photosystem II (PSII_h_EXP_238), EC 1.10.3.9
   2 H2O, water [chloroplast] + 4 H+, proton [chloroplast] + 4 Photon [chloroplast] + 2 Plastoquinone-9 [chloroplast] + 0.00586738 prot_G00210 [chloroplast] + 0.00847227 prot_G00221 [chloroplast] + 0.0043989 prot_G00256 [chloroplast] + 0.00851752 prot_G00338 [chloroplast] + 0.00354605 prot_G00504 [chloroplast] + 0.00411388 prot_G00621 [chloroplast] + 0.00334461 prot_G00713 [chloroplast] + 0.00747528 prot_G01071 [chloroplast] + 0.0106338 prot_G01526 [chloroplast] + 0.0170967 prot_G01548 [chloroplast] + 0.0118793 prot_G01577 [chloroplast] + 0.0033811 prot_G01624 [chloroplast] + 0.00330264 prot_G01630 [chloroplast] + 0.0254697 prot_G01643 [chloroplast] + 0.0112498 prot_G01666 [chloroplast] + 0.00150243 prot_P56781 [chloroplast] + 0.0025454 prot_P56782 [chloroplast] + 0.00239724 prot_P56790 [chloroplast] + 0.00163125 prot_P60129 [chloroplast] + 0.00139477 prot_P61839 [chloroplast] + 0.00161446 prot_P62095 [chloroplast] + 0.00152104 prot_P62100 [chloroplast] + 0.00138054 prot_P62109 [chloroplast] + 0.00172321 prot_P62113 [chloroplast] -> O2, oxygen [chloroplast] + 4 H+, proton [thylakoidLumen] + 2 Plastoquinol-9 [chloroplast]
   Genes: ATIshikawa_CG10010 and ATIshikawa_CG10200 and ATIshikawa_CG10640 and ATIshikawa_CG11170 and ATIshikawa_CG11190 and ATIshikawa_CG11460 and ATIshikawa_1G15610 and ATIshikawa_1G42930 and ATIshikawa_1G60460 and ATIshikawa_1G71010 and ATIshikawa_2G14360 and ATIshikawa_2G29790 and ATIshikawa_3G30240 and ATIshikawa_4G14180 and ATIshikawa_5G64990 and AtCg00070 and AtCg00080 and AtCg00220 and AtCg00300 and AtCg00550 and AtCg00560 and AtCg00570 and AtCg00690 and AtCg00700

818. photosystem II (PSII_h_EXP_239), EC 1.10.3.9
   2 H2O, water [chloroplast] + 4 H+, proton [chloroplast] + 4 Photon [chloroplast] + 2 Plastoquinone-9 [chloroplast] + 0.00586738 prot_G00210 [chloroplast] + 0.00847227 prot_G00221 [chloroplast] + 0.0043989 prot_G00256 [chloroplast] + 0.00851752 prot_G00338 [chloroplast] + 0.00354605 prot_G00504 [chloroplast] + 0.00411388 prot_G00621 [chloroplast] + 0.00334461 prot_G00713 [chloroplast] + 0.00747528 prot_G01071 [chloroplast] + 0.0106338 prot_G01526 [chloroplast] + 0.0033811 prot_G01571 [chloroplast] + 0.0118793 prot_G01577 [chloroplast] + 0.00330264 prot_G01630 [chloroplast] + 0.0254697 prot_G01643 [chloroplast] + 0.0112498 prot_G01666 [chloroplast] + 0.0170967 prot_G01700 [chloroplast] + 0.00150243 prot_P56781 [chloroplast] + 0.0025454 prot_P56782 [chloroplast] + 0.00239724 prot_P56790 [chloroplast] + 0.00163125 prot_P60129 [chloroplast] + 0.00139477 prot_P61839 [chloroplast] + 0.00161446 prot_P62095 [chloroplast] + 0.00152104 prot_P62100 [chloroplast] + 0.00138054 prot_P62109 [chloroplast] + 0.00172321 prot_P62113 [chloroplast] -> O2, oxygen [chloroplast] + 4 H+, proton [thylakoidLumen] + 2 Plastoquinol-9 [chloroplast]
   Genes: ATIshikawa_CG10010 and ATIshikawa_CG10200 and ATIshikawa_CG10640 and ATIshikawa_CG11170 and ATIshikawa_CG11180 and ATIshikawa_CG11470 and ATIshikawa_1G15610 and ATIshikawa_1G42930 and ATIshikawa_1G60460 and ATIshikawa_1G71010 and ATIshikawa_2G14360 and ATIshikawa_2G29790 and ATIshikawa_3G30240 and ATIshikawa_4G14180 and ATIshikawa_5G64990 and AtCg00070 and AtCg00080 and AtCg00220 and AtCg00300 and AtCg00550 and AtCg00560 and AtCg00570 and AtCg00690 and AtCg00700

819. photosystem II (PSII_h_EXP_24), EC 1.10.3.9
   2 H2O, water [chloroplast] + 4 H+, proton [chloroplast] + 4 Photon [chloroplast] + 2 Plastoquinone-9 [chloroplast] + 0.00586738 prot_G00210 [chloroplast] + 0.00847227 prot_G00221 [chloroplast] + 0.0043989 prot_G00256 [chloroplast] + 0.00851752 prot_G00338 [chloroplast] + 0.00354605 prot_G00504 [chloroplast] + 0.00411388 prot_G00621 [chloroplast] + 0.00334461 prot_G00713 [chloroplast] + 0.00721216 prot_G01132 [chloroplast] + 0.0106338 prot_G01526 [chloroplast] + 0.0170967 prot_G01548 [chloroplast] + 0.0033811 prot_G01571 [chloroplast] + 0.00330264 prot_G01630 [chloroplast] + 0.0112498 prot_G01666 [chloroplast] + 0.0118793 prot_G01703 [chloroplast] + 0.0254697 prot_G01707 [chloroplast] + 0.00150243 prot_P56781 [chloroplast] + 0.0025454 prot_P56782 [chloroplast] + 0.00239724 prot_P56790 [chloroplast] + 0.00163125 prot_P60129 [chloroplast] + 0.00139477 prot_P61839 [chloroplast] + 0.00161446 prot_P62095 [chloroplast] + 0.00152104 prot_P62100 [chloroplast] + 0.00138054 prot_P62109 [chloroplast] + 0.00172321 prot_P62113 [chloroplast] -> O2, oxygen [chloroplast] + 4 H+, proton [thylakoidLumen] + 2 Plastoquinol-9 [chloroplast]
   Genes: ATIshikawa_CG10140 and ATIshikawa_CG10200 and ATIshikawa_CG10510 and ATIshikawa_CG11170 and ATIshikawa_CG11460 and ATIshikawa_CG11470 and ATIshikawa_1G15610 and ATIshikawa_1G42930 and ATIshikawa_1G60460 and ATIshikawa_1G71010 and ATIshikawa_2G14360 and ATIshikawa_2G29790 and ATIshikawa_3G30240 and ATIshikawa_4G28850 and ATIshikawa_5G64990 and AtCg00070 and AtCg00080 and AtCg00220 and AtCg00300 and AtCg00550 and AtCg00560 and AtCg00570 and AtCg00690 and AtCg00700

820. photosystem II (PSII_h_EXP_240), EC 1.10.3.9
   2 H2O, water [chloroplast] + 4 H+, proton [chloroplast] + 4 Photon [chloroplast] + 2 Plastoquinone-9 [chloroplast] + 0.00586738 prot_G00210 [chloroplast] + 0.00847227 prot_G00221 [chloroplast] + 0.0043989 prot_G00256 [chloroplast] + 0.00851752 prot_G00338 [chloroplast] + 0.00354605 prot_G00504 [chloroplast] + 0.00411388 prot_G00621 [chloroplast] + 0.00334461 prot_G00713 [chloroplast] + 0.00747528 prot_G01071 [chloroplast] + 0.0106338 prot_G01526 [chloroplast] + 0.0118793 prot_G01573 [chloroplast] + 0.0033811 prot_G01624 [chloroplast] + 0.00330264 prot_G01630 [chloroplast] + 0.0170967 prot_G01661 [chloroplast] + 0.0112498 prot_G01666 [chloroplast] + 0.0254697 prot_G01707 [chloroplast] + 0.00150243 prot_P56781 [chloroplast] + 0.0025454 prot_P56782 [chloroplast] + 0.00239724 prot_P56790 [chloroplast] + 0.00163125 prot_P60129 [chloroplast] + 0.00139477 prot_P61839 [chloroplast] + 0.00161446 prot_P62095 [chloroplast] + 0.00152104 prot_P62100 [chloroplast] + 0.00138054 prot_P62109 [chloroplast] + 0.00172321 prot_P62113 [chloroplast] -> O2, oxygen [chloroplast] + 4 H+, proton [thylakoidLumen] + 2 Plastoquinol-9 [chloroplast]
   Genes: ATIshikawa_CG10200 and ATIshikawa_CG10250 and ATIshikawa_CG10510 and ATIshikawa_CG11170 and ATIshikawa_CG11190 and ATIshikawa_CG11340 and ATIshikawa_1G15610 and ATIshikawa_1G42930 and ATIshikawa_1G60460 and ATIshikawa_1G71010 and ATIshikawa_2G14360 and ATIshikawa_2G29790 and ATIshikawa_3G30240 and ATIshikawa_4G14180 and ATIshikawa_5G64990 and AtCg00070 and AtCg00080 and AtCg00220 and AtCg00300 and AtCg00550 and AtCg00560 and AtCg00570 and AtCg00690 and AtCg00700

821. photosystem II (PSII_h_EXP_241), EC 1.10.3.9
   2 H2O, water [chloroplast] + 4 H+, proton [chloroplast] + 4 Photon [chloroplast] + 2 Plastoquinone-9 [chloroplast] + 0.00586738 prot_G00210 [chloroplast] + 0.00847227 prot_G00221 [chloroplast] + 0.0043989 prot_G00256 [chloroplast] + 0.00851752 prot_G00338 [chloroplast] + 0.00354605 prot_G00504 [chloroplast] + 0.00411388 prot_G00621 [chloroplast] + 0.00334461 prot_G00713 [chloroplast] + 0.00747528 prot_G01071 [chloroplast] + 0.0106338 prot_G01526 [chloroplast] + 0.0118793 prot_G01573 [chloroplast] + 0.00330264 prot_G01630 [chloroplast] + 0.0112498 prot_G01666 [chloroplast] + 0.0170967 prot_G01700 [chloroplast] + 0.0033811 prot_G01706 [chloroplast] + 0.0254697 prot_G01707 [chloroplast] + 0.00150243 prot_P56781 [chloroplast] + 0.0025454 prot_P56782 [chloroplast] + 0.00239724 prot_P56790 [chloroplast] + 0.00163125 prot_P60129 [chloroplast] + 0.00139477 prot_P61839 [chloroplast] + 0.00161446 prot_P62095 [chloroplast] + 0.00152104 prot_P62100 [chloroplast] + 0.00138054 prot_P62109 [chloroplast] + 0.00172321 prot_P62113 [chloroplast] -> O2, oxygen [chloroplast] + 4 H+, proton [thylakoidLumen] + 2 Plastoquinol-9 [chloroplast]
   Genes: ATIshikawa_CG10200 and ATIshikawa_CG10250 and ATIshikawa_CG10510 and ATIshikawa_CG11170 and ATIshikawa_CG11180 and ATIshikawa_CG11350 and ATIshikawa_1G15610 and ATIshikawa_1G42930 and ATIshikawa_1G60460 and ATIshikawa_1G71010 and ATIshikawa_2G14360 and ATIshikawa_2G29790 and ATIshikawa_3G30240 and ATIshikawa_4G14180 and ATIshikawa_5G64990 and AtCg00070 and AtCg00080 and AtCg00220 and AtCg00300 and AtCg00550 and AtCg00560 and AtCg00570 and AtCg00690 and AtCg00700

822. photosystem II (PSII_h_EXP_242), EC 1.10.3.9
   2 H2O, water [chloroplast] + 4 H+, proton [chloroplast] + 4 Photon [chloroplast] + 2 Plastoquinone-9 [chloroplast] + 0.00586738 prot_G00210 [chloroplast] + 0.00847227 prot_G00221 [chloroplast] + 0.0043989 prot_G00256 [chloroplast] + 0.00851752 prot_G00338 [chloroplast] + 0.00354605 prot_G00504 [chloroplast] + 0.00411388 prot_G00621 [chloroplast] + 0.00334461 prot_G00713 [chloroplast] + 0.00747528 prot_G01071 [chloroplast] + 0.0106338 prot_G01526 [chloroplast] + 0.0170967 prot_G01548 [chloroplast] + 0.0033811 prot_G01571 [chloroplast] + 0.0109669 prot_G01615 [chloroplast] + 0.00330264 prot_G01630 [chloroplast] + 0.0112498 prot_G01666 [chloroplast] + 0.0118793 prot_G01703 [chloroplast] + 0.00150243 prot_P56781 [chloroplast] + 0.0025454 prot_P56782 [chloroplast] + 0.00239724 prot_P56790 [chloroplast] + 0.00163125 prot_P60129 [chloroplast] + 0.00139477 prot_P61839 [chloroplast] + 0.00161446 prot_P62095 [chloroplast] + 0.00152104 prot_P62100 [chloroplast] + 0.00138054 prot_P62109 [chloroplast] + 0.00172321 prot_P62113 [chloroplast] -> O2, oxygen [chloroplast] + 4 H+, proton [thylakoidLumen] + 2 Plastoquinol-9 [chloroplast]
   Genes: ATIshikawa_CG10140 and ATIshikawa_CG10200 and ATIshikawa_CG10210 and ATIshikawa_CG11170 and ATIshikawa_CG11460 and ATIshikawa_CG11470 and ATIshikawa_1G15610 and ATIshikawa_1G42930 and ATIshikawa_1G60460 and ATIshikawa_1G71010 and ATIshikawa_2G14360 and ATIshikawa_2G29790 and ATIshikawa_3G30240 and ATIshikawa_4G14180 and ATIshikawa_5G64990 and AtCg00070 and AtCg00080 and AtCg00220 and AtCg00300 and AtCg00550 and AtCg00560 and AtCg00570 and AtCg00690 and AtCg00700

823. photosystem II (PSII_h_EXP_243), EC 1.10.3.9
   2 H2O, water [chloroplast] + 4 H+, proton [chloroplast] + 4 Photon [chloroplast] + 2 Plastoquinone-9 [chloroplast] + 0.00586738 prot_G00210 [chloroplast] + 0.00847227 prot_G00221 [chloroplast] + 0.0043989 prot_G00256 [chloroplast] + 0.00851752 prot_G00338 [chloroplast] + 0.00354605 prot_G00504 [chloroplast] + 0.00411388 prot_G00621 [chloroplast] + 0.00334461 prot_G00713 [chloroplast] + 0.00747528 prot_G01071 [chloroplast] + 0.0106338 prot_G01526 [chloroplast] + 0.0170967 prot_G01548 [chloroplast] + 0.0118793 prot_G01573 [chloroplast] + 0.0109669 prot_G01615 [chloroplast] + 0.00330264 prot_G01630 [chloroplast] + 0.0112498 prot_G01666 [chloroplast] + 0.0033811 prot_G01706 [chloroplast] + 0.00150243 prot_P56781 [chloroplast] + 0.0025454 prot_P56782 [chloroplast] + 0.00239724 prot_P56790 [chloroplast] + 0.00163125 prot_P60129 [chloroplast] + 0.00139477 prot_P61839 [chloroplast] + 0.00161446 prot_P62095 [chloroplast] + 0.00152104 prot_P62100 [chloroplast] + 0.00138054 prot_P62109 [chloroplast] + 0.00172321 prot_P62113 [chloroplast] -> O2, oxygen [chloroplast] + 4 H+, proton [thylakoidLumen] + 2 Plastoquinol-9 [chloroplast]
   Genes: ATIshikawa_CG10200 and ATIshikawa_CG10210 and ATIshikawa_CG10250 and ATIshikawa_CG11170 and ATIshikawa_CG11350 and ATIshikawa_CG11460 and ATIshikawa_1G15610 and ATIshikawa_1G42930 and ATIshikawa_1G60460 and ATIshikawa_1G71010 and ATIshikawa_2G14360 and ATIshikawa_2G29790 and ATIshikawa_3G30240 and ATIshikawa_4G14180 and ATIshikawa_5G64990 and AtCg00070 and AtCg00080 and AtCg00220 and AtCg00300 and AtCg00550 and AtCg00560 and AtCg00570 and AtCg00690 and AtCg00700

824. photosystem II (PSII_h_EXP_244), EC 1.10.3.9
   2 H2O, water [chloroplast] + 4 H+, proton [chloroplast] + 4 Photon [chloroplast] + 2 Plastoquinone-9 [chloroplast] + 0.00586738 prot_G00210 [chloroplast] + 0.00847227 prot_G00221 [chloroplast] + 0.0043989 prot_G00256 [chloroplast] + 0.00851752 prot_G00338 [chloroplast] + 0.00354605 prot_G00504 [chloroplast] + 0.00411388 prot_G00621 [chloroplast] + 0.00334461 prot_G00713 [chloroplast] + 0.00747528 prot_G01071 [chloroplast] + 0.0106338 prot_G01526 [chloroplast] + 0.0033811 prot_G01571 [chloroplast] + 0.0118793 prot_G01573 [chloroplast] + 0.0109669 prot_G01615 [chloroplast] + 0.00330264 prot_G01630 [chloroplast] + 0.0170967 prot_G01661 [chloroplast] + 0.0112498 prot_G01666 [chloroplast] + 0.00150243 prot_P56781 [chloroplast] + 0.0025454 prot_P56782 [chloroplast] + 0.00239724 prot_P56790 [chloroplast] + 0.00163125 prot_P60129 [chloroplast] + 0.00139477 prot_P61839 [chloroplast] + 0.00161446 prot_P62095 [chloroplast] + 0.00152104 prot_P62100 [chloroplast] + 0.00138054 prot_P62109 [chloroplast] + 0.00172321 prot_P62113 [chloroplast] -> O2, oxygen [chloroplast] + 4 H+, proton [thylakoidLumen] + 2 Plastoquinol-9 [chloroplast]
   Genes: ATIshikawa_CG10200 and ATIshikawa_CG10210 and ATIshikawa_CG10250 and ATIshikawa_CG11170 and ATIshikawa_CG11340 and ATIshikawa_CG11470 and ATIshikawa_1G15610 and ATIshikawa_1G42930 and ATIshikawa_1G60460 and ATIshikawa_1G71010 and ATIshikawa_2G14360 and ATIshikawa_2G29790 and ATIshikawa_3G30240 and ATIshikawa_4G14180 and ATIshikawa_5G64990 and AtCg00070 and AtCg00080 and AtCg00220 and AtCg00300 and AtCg00550 and AtCg00560 and AtCg00570 and AtCg00690 and AtCg00700

825. photosystem II (PSII_h_EXP_245), EC 1.10.3.9
   2 H2O, water [chloroplast] + 4 H+, proton [chloroplast] + 4 Photon [chloroplast] + 2 Plastoquinone-9 [chloroplast] + 0.00586738 prot_G00210 [chloroplast] + 0.00847227 prot_G00221 [chloroplast] + 0.0043989 prot_G00256 [chloroplast] + 0.00851752 prot_G00338 [chloroplast] + 0.00354605 prot_G00504 [chloroplast] + 0.00411388 prot_G00621 [chloroplast] + 0.00334461 prot_G00713 [chloroplast] + 0.00747528 prot_G01071 [chloroplast] + 0.0106338 prot_G01526 [chloroplast] + 0.00330264 prot_G01630 [chloroplast] + 0.0254391 prot_G01638 [chloroplast] + 0.0170967 prot_G01661 [chloroplast] + 0.0112498 prot_G01666 [chloroplast] + 0.0118793 prot_G01703 [chloroplast] + 0.0033811 prot_G01706 [chloroplast] + 0.00150243 prot_P56781 [chloroplast] + 0.0025454 prot_P56782 [chloroplast] + 0.00239724 prot_P56790 [chloroplast] + 0.00163125 prot_P60129 [chloroplast] + 0.00139477 prot_P61839 [chloroplast] + 0.00161446 prot_P62095 [chloroplast] + 0.00152104 prot_P62100 [chloroplast] + 0.00138054 prot_P62109 [chloroplast] + 0.00172321 prot_P62113 [chloroplast] -> O2, oxygen [chloroplast] + 4 H+, proton [thylakoidLumen] + 2 Plastoquinol-9 [chloroplast]
   Genes: ATIshikawa_CG10140 and ATIshikawa_CG10200 and ATIshikawa_CG10440 and ATIshikawa_CG11170 and ATIshikawa_CG11340 and ATIshikawa_CG11350 and ATIshikawa_1G15610 and ATIshikawa_1G42930 and ATIshikawa_1G60460 and ATIshikawa_1G71010 and ATIshikawa_2G14360 and ATIshikawa_2G29790 and ATIshikawa_3G30240 and ATIshikawa_4G14180 and ATIshikawa_5G64990 and AtCg00070 and AtCg00080 and AtCg00220 and AtCg00300 and AtCg00550 and AtCg00560 and AtCg00570 and AtCg00690 and AtCg00700

826. photosystem II (PSII_h_EXP_246), EC 1.10.3.9
   2 H2O, water [chloroplast] + 4 H+, proton [chloroplast] + 4 Photon [chloroplast] + 2 Plastoquinone-9 [chloroplast] + 0.00586738 prot_G00210 [chloroplast] + 0.00847227 prot_G00221 [chloroplast] + 0.0043989 prot_G00256 [chloroplast] + 0.00851752 prot_G00338 [chloroplast] + 0.00354605 prot_G00504 [chloroplast] + 0.00411388 prot_G00621 [chloroplast] + 0.00334461 prot_G00713 [chloroplast] + 0.00747528 prot_G01071 [chloroplast] + 0.0106338 prot_G01526 [chloroplast] + 0.0118793 prot_G01573 [chloroplast] + 0.0033811 prot_G01624 [chloroplast] + 0.00330264 prot_G01630 [chloroplast] + 0.0254697 prot_G01643 [chloroplast] + 0.0112498 prot_G01666 [chloroplast] + 0.0170967 prot_G01700 [chloroplast] + 0.00150243 prot_P56781 [chloroplast] + 0.0025454 prot_P56782 [chloroplast] + 0.00239724 prot_P56790 [chloroplast] + 0.00163125 prot_P60129 [chloroplast] + 0.00139477 prot_P61839 [chloroplast] + 0.00161446 prot_P62095 [chloroplast] + 0.00152104 prot_P62100 [chloroplast] + 0.00138054 prot_P62109 [chloroplast] + 0.00172321 prot_P62113 [chloroplast] -> O2, oxygen [chloroplast] + 4 H+, proton [thylakoidLumen] + 2 Plastoquinol-9 [chloroplast]
   Genes: ATIshikawa_CG10200 and ATIshikawa_CG10250 and ATIshikawa_CG10640 and ATIshikawa_CG11170 and ATIshikawa_CG11180 and ATIshikawa_CG11190 and ATIshikawa_1G15610 and ATIshikawa_1G42930 and ATIshikawa_1G60460 and ATIshikawa_1G71010 and ATIshikawa_2G14360 and ATIshikawa_2G29790 and ATIshikawa_3G30240 and ATIshikawa_4G14180 and ATIshikawa_5G64990 and AtCg00070 and AtCg00080 and AtCg00220 and AtCg00300 and AtCg00550 and AtCg00560 and AtCg00570 and AtCg00690 and AtCg00700

827. photosystem II (PSII_h_EXP_247), EC 1.10.3.9
   2 H2O, water [chloroplast] + 4 H+, proton [chloroplast] + 4 Photon [chloroplast] + 2 Plastoquinone-9 [chloroplast] + 0.00586738 prot_G00210 [chloroplast] + 0.00847227 prot_G00221 [chloroplast] + 0.0043989 prot_G00256 [chloroplast] + 0.00851752 prot_G00338 [chloroplast] + 0.00354605 prot_G00504 [chloroplast] + 0.00411388 prot_G00621 [chloroplast] + 0.00334461 prot_G00713 [chloroplast] + 0.00747528 prot_G01071 [chloroplast] + 0.0106338 prot_G01526 [chloroplast] + 0.0170967 prot_G01548 [chloroplast] + 0.0118793 prot_G01577 [chloroplast] + 0.00330264 prot_G01630 [chloroplast] + 0.0254391 prot_G01638 [chloroplast] + 0.0112498 prot_G01666 [chloroplast] + 0.0033811 prot_G01706 [chloroplast] + 0.00150243 prot_P56781 [chloroplast] + 0.0025454 prot_P56782 [chloroplast] + 0.00239724 prot_P56790 [chloroplast] + 0.00163125 prot_P60129 [chloroplast] + 0.00139477 prot_P61839 [chloroplast] + 0.00161446 prot_P62095 [chloroplast] + 0.00152104 prot_P62100 [chloroplast] + 0.00138054 prot_P62109 [chloroplast] + 0.00172321 prot_P62113 [chloroplast] -> O2, oxygen [chloroplast] + 4 H+, proton [thylakoidLumen] + 2 Plastoquinol-9 [chloroplast]
   Genes: ATIshikawa_CG10010 and ATIshikawa_CG10200 and ATIshikawa_CG10440 and ATIshikawa_CG11170 and ATIshikawa_CG11350 and ATIshikawa_CG11460 and ATIshikawa_1G15610 and ATIshikawa_1G42930 and ATIshikawa_1G60460 and ATIshikawa_1G71010 and ATIshikawa_2G14360 and ATIshikawa_2G29790 and ATIshikawa_3G30240 and ATIshikawa_4G14180 and ATIshikawa_5G64990 and AtCg00070 and AtCg00080 and AtCg00220 and AtCg00300 and AtCg00550 and AtCg00560 and AtCg00570 and AtCg00690 and AtCg00700

828. photosystem II (PSII_h_EXP_248), EC 1.10.3.9
   2 H2O, water [chloroplast] + 4 H+, proton [chloroplast] + 4 Photon [chloroplast] + 2 Plastoquinone-9 [chloroplast] + 0.00586738 prot_G00210 [chloroplast] + 0.00847227 prot_G00221 [chloroplast] + 0.0043989 prot_G00256 [chloroplast] + 0.00851752 prot_G00338 [chloroplast] + 0.00354605 prot_G00504 [chloroplast] + 0.00411388 prot_G00621 [chloroplast] + 0.00334461 prot_G00713 [chloroplast] + 0.00747528 prot_G01071 [chloroplast] + 0.0106338 prot_G01526 [chloroplast] + 0.0033811 prot_G01571 [chloroplast] + 0.0118793 prot_G01577 [chloroplast] + 0.00330264 prot_G01630 [chloroplast] + 0.0254391 prot_G01638 [chloroplast] + 0.0170967 prot_G01661 [chloroplast] + 0.0112498 prot_G01666 [chloroplast] + 0.00150243 prot_P56781 [chloroplast] + 0.0025454 prot_P56782 [chloroplast] + 0.00239724 prot_P56790 [chloroplast] + 0.00163125 prot_P60129 [chloroplast] + 0.00139477 prot_P61839 [chloroplast] + 0.00161446 prot_P62095 [chloroplast] + 0.00152104 prot_P62100 [chloroplast] + 0.00138054 prot_P62109 [chloroplast] + 0.00172321 prot_P62113 [chloroplast] -> O2, oxygen [chloroplast] + 4 H+, proton [thylakoidLumen] + 2 Plastoquinol-9 [chloroplast]
   Genes: ATIshikawa_CG10010 and ATIshikawa_CG10200 and ATIshikawa_CG10440 and ATIshikawa_CG11170 and ATIshikawa_CG11340 and ATIshikawa_CG11470 and ATIshikawa_1G15610 and ATIshikawa_1G42930 and ATIshikawa_1G60460 and ATIshikawa_1G71010 and ATIshikawa_2G14360 and ATIshikawa_2G29790 and ATIshikawa_3G30240 and ATIshikawa_4G14180 and ATIshikawa_5G64990 and AtCg00070 and AtCg00080 and AtCg00220 and AtCg00300 and AtCg00550 and AtCg00560 and AtCg00570 and AtCg00690 and AtCg00700

829. photosystem II (PSII_h_EXP_249), EC 1.10.3.9
   2 H2O, water [chloroplast] + 4 H+, proton [chloroplast] + 4 Photon [chloroplast] + 2 Plastoquinone-9 [chloroplast] + 0.00586738 prot_G00210 [chloroplast] + 0.00847227 prot_G00221 [chloroplast] + 0.0043989 prot_G00256 [chloroplast] + 0.00851752 prot_G00338 [chloroplast] + 0.00354605 prot_G00504 [chloroplast] + 0.00411388 prot_G00621 [chloroplast] + 0.00334461 prot_G00713 [chloroplast] + 0.00747528 prot_G01071 [chloroplast] + 0.0106338 prot_G01526 [chloroplast] + 0.0170967 prot_G01548 [chloroplast] + 0.0254697 prot_G01602 [chloroplast] + 0.00330264 prot_G01630 [chloroplast] + 0.0112498 prot_G01666 [chloroplast] + 0.0118793 prot_G01703 [chloroplast] + 0.0033811 prot_G01706 [chloroplast] + 0.00150243 prot_P56781 [chloroplast] + 0.0025454 prot_P56782 [chloroplast] + 0.00239724 prot_P56790 [chloroplast] + 0.00163125 prot_P60129 [chloroplast] + 0.00139477 prot_P61839 [chloroplast] + 0.00161446 prot_P62095 [chloroplast] + 0.00152104 prot_P62100 [chloroplast] + 0.00138054 prot_P62109 [chloroplast] + 0.00172321 prot_P62113 [chloroplast] -> O2, oxygen [chloroplast] + 4 H+, proton [thylakoidLumen] + 2 Plastoquinol-9 [chloroplast]
   Genes: ATIshikawa_CG10140 and ATIshikawa_CG10200 and ATIshikawa_CG10300 and ATIshikawa_CG11170 and ATIshikawa_CG11350 and ATIshikawa_CG11460 and ATIshikawa_1G15610 and ATIshikawa_1G42930 and ATIshikawa_1G60460 and ATIshikawa_1G71010 and ATIshikawa_2G14360 and ATIshikawa_2G29790 and ATIshikawa_3G30240 and ATIshikawa_4G14180 and ATIshikawa_5G64990 and AtCg00070 and AtCg00080 and AtCg00220 and AtCg00300 and AtCg00550 and AtCg00560 and AtCg00570 and AtCg00690 and AtCg00700

830. photosystem II (PSII_h_EXP_25), EC 1.10.3.9
   2 H2O, water [chloroplast] + 4 H+, proton [chloroplast] + 4 Photon [chloroplast] + 2 Plastoquinone-9 [chloroplast] + 0.00586738 prot_G00210 [chloroplast] + 0.00847227 prot_G00221 [chloroplast] + 0.0043989 prot_G00256 [chloroplast] + 0.00851752 prot_G00338 [chloroplast] + 0.00354605 prot_G00504 [chloroplast] + 0.00411388 prot_G00621 [chloroplast] + 0.00334461 prot_G00713 [chloroplast] + 0.00721216 prot_G01132 [chloroplast] + 0.0106338 prot_G01526 [chloroplast] + 0.0170967 prot_G01548 [chloroplast] + 0.0033811 prot_G01571 [chloroplast] + 0.0118793 prot_G01577 [chloroplast] + 0.00330264 prot_G01630 [chloroplast] + 0.0254697 prot_G01643 [chloroplast] + 0.0112498 prot_G01666 [chloroplast] + 0.00150243 prot_P56781 [chloroplast] + 0.0025454 prot_P56782 [chloroplast] + 0.00239724 prot_P56790 [chloroplast] + 0.00163125 prot_P60129 [chloroplast] + 0.00139477 prot_P61839 [chloroplast] + 0.00161446 prot_P62095 [chloroplast] + 0.00152104 prot_P62100 [chloroplast] + 0.00138054 prot_P62109 [chloroplast] + 0.00172321 prot_P62113 [chloroplast] -> O2, oxygen [chloroplast] + 4 H+, proton [thylakoidLumen] + 2 Plastoquinol-9 [chloroplast]
   Genes: ATIshikawa_CG10010 and ATIshikawa_CG10200 and ATIshikawa_CG10640 and ATIshikawa_CG11170 and ATIshikawa_CG11460 and ATIshikawa_CG11470 and ATIshikawa_1G15610 and ATIshikawa_1G42930 and ATIshikawa_1G60460 and ATIshikawa_1G71010 and ATIshikawa_2G14360 and ATIshikawa_2G29790 and ATIshikawa_3G30240 and ATIshikawa_4G28850 and ATIshikawa_5G64990 and AtCg00070 and AtCg00080 and AtCg00220 and AtCg00300 and AtCg00550 and AtCg00560 and AtCg00570 and AtCg00690 and AtCg00700

831. photosystem II (PSII_h_EXP_250), EC 1.10.3.9
   2 H2O, water [chloroplast] + 4 H+, proton [chloroplast] + 4 Photon [chloroplast] + 2 Plastoquinone-9 [chloroplast] + 0.00586738 prot_G00210 [chloroplast] + 0.00847227 prot_G00221 [chloroplast] + 0.0043989 prot_G00256 [chloroplast] + 0.00851752 prot_G00338 [chloroplast] + 0.00354605 prot_G00504 [chloroplast] + 0.00411388 prot_G00621 [chloroplast] + 0.00334461 prot_G00713 [chloroplast] + 0.00747528 prot_G01071 [chloroplast] + 0.0106338 prot_G01526 [chloroplast] + 0.0033811 prot_G01571 [chloroplast] + 0.0254697 prot_G01602 [chloroplast] + 0.00330264 prot_G01630 [chloroplast] + 0.0170967 prot_G01661 [chloroplast] + 0.0112498 prot_G01666 [chloroplast] + 0.0118793 prot_G01703 [chloroplast] + 0.00150243 prot_P56781 [chloroplast] + 0.0025454 prot_P56782 [chloroplast] + 0.00239724 prot_P56790 [chloroplast] + 0.00163125 prot_P60129 [chloroplast] + 0.00139477 prot_P61839 [chloroplast] + 0.00161446 prot_P62095 [chloroplast] + 0.00152104 prot_P62100 [chloroplast] + 0.00138054 prot_P62109 [chloroplast] + 0.00172321 prot_P62113 [chloroplast] -> O2, oxygen [chloroplast] + 4 H+, proton [thylakoidLumen] + 2 Plastoquinol-9 [chloroplast]
   Genes: ATIshikawa_CG10140 and ATIshikawa_CG10200 and ATIshikawa_CG10300 and ATIshikawa_CG11170 and ATIshikawa_CG11340 and ATIshikawa_CG11470 and ATIshikawa_1G15610 and ATIshikawa_1G42930 and ATIshikawa_1G60460 and ATIshikawa_1G71010 and ATIshikawa_2G14360 and ATIshikawa_2G29790 and ATIshikawa_3G30240 and ATIshikawa_4G14180 and ATIshikawa_5G64990 and AtCg00070 and AtCg00080 and AtCg00220 and AtCg00300 and AtCg00550 and AtCg00560 and AtCg00570 and AtCg00690 and AtCg00700

832. photosystem II (PSII_h_EXP_251), EC 1.10.3.9
   2 H2O, water [chloroplast] + 4 H+, proton [chloroplast] + 4 Photon [chloroplast] + 2 Plastoquinone-9 [chloroplast] + 0.00586738 prot_G00210 [chloroplast] + 0.00847227 prot_G00221 [chloroplast] + 0.0043989 prot_G00256 [chloroplast] + 0.00851752 prot_G00338 [chloroplast] + 0.00354605 prot_G00504 [chloroplast] + 0.00411388 prot_G00621 [chloroplast] + 0.00334461 prot_G00713 [chloroplast] + 0.00747528 prot_G01071 [chloroplast] + 0.0106338 prot_G01526 [chloroplast] + 0.0118793 prot_G01573 [chloroplast] + 0.0254697 prot_G01602 [chloroplast] + 0.00330264 prot_G01630 [chloroplast] + 0.0170967 prot_G01661 [chloroplast] + 0.0112498 prot_G01666 [chloroplast] + 0.0033811 prot_G01706 [chloroplast] + 0.00150243 prot_P56781 [chloroplast] + 0.0025454 prot_P56782 [chloroplast] + 0.00239724 prot_P56790 [chloroplast] + 0.00163125 prot_P60129 [chloroplast] + 0.00139477 prot_P61839 [chloroplast] + 0.00161446 prot_P62095 [chloroplast] + 0.00152104 prot_P62100 [chloroplast] + 0.00138054 prot_P62109 [chloroplast] + 0.00172321 prot_P62113 [chloroplast] -> O2, oxygen [chloroplast] + 4 H+, proton [thylakoidLumen] + 2 Plastoquinol-9 [chloroplast]
   Genes: ATIshikawa_CG10200 and ATIshikawa_CG10250 and ATIshikawa_CG10300 and ATIshikawa_CG11170 and ATIshikawa_CG11340 and ATIshikawa_CG11350 and ATIshikawa_1G15610 and ATIshikawa_1G42930 and ATIshikawa_1G60460 and ATIshikawa_1G71010 and ATIshikawa_2G14360 and ATIshikawa_2G29790 and ATIshikawa_3G30240 and ATIshikawa_4G14180 and ATIshikawa_5G64990 and AtCg00070 and AtCg00080 and AtCg00220 and AtCg00300 and AtCg00550 and AtCg00560 and AtCg00570 and AtCg00690 and AtCg00700

833. photosystem II (PSII_h_EXP_252), EC 1.10.3.9
   2 H2O, water [chloroplast] + 4 H+, proton [chloroplast] + 4 Photon [chloroplast] + 2 Plastoquinone-9 [chloroplast] + 0.00586738 prot_G00210 [chloroplast] + 0.00847227 prot_G00221 [chloroplast] + 0.0043989 prot_G00256 [chloroplast] + 0.00851752 prot_G00338 [chloroplast] + 0.00354605 prot_G00504 [chloroplast] + 0.00411388 prot_G00621 [chloroplast] + 0.00334461 prot_G00713 [chloroplast] + 0.00747528 prot_G01071 [chloroplast] + 0.0106338 prot_G01526 [chloroplast] + 0.0170967 prot_G01548 [chloroplast] + 0.0033811 prot_G01571 [chloroplast] + 0.0118793 prot_G01577 [chloroplast] + 0.0254697 prot_G01602 [chloroplast] + 0.00330264 prot_G01630 [chloroplast] + 0.0112498 prot_G01666 [chloroplast] + 0.00150243 prot_P56781 [chloroplast] + 0.0025454 prot_P56782 [chloroplast] + 0.00239724 prot_P56790 [chloroplast] + 0.00163125 prot_P60129 [chloroplast] + 0.00139477 prot_P61839 [chloroplast] + 0.00161446 prot_P62095 [chloroplast] + 0.00152104 prot_P62100 [chloroplast] + 0.00138054 prot_P62109 [chloroplast] + 0.00172321 prot_P62113 [chloroplast] -> O2, oxygen [chloroplast] + 4 H+, proton [thylakoidLumen] + 2 Plastoquinol-9 [chloroplast]
   Genes: ATIshikawa_CG10010 and ATIshikawa_CG10200 and ATIshikawa_CG10300 and ATIshikawa_CG11170 and ATIshikawa_CG11460 and ATIshikawa_CG11470 and ATIshikawa_1G15610 and ATIshikawa_1G42930 and ATIshikawa_1G60460 and ATIshikawa_1G71010 and ATIshikawa_2G14360 and ATIshikawa_2G29790 and ATIshikawa_3G30240 and ATIshikawa_4G14180 and ATIshikawa_5G64990 and AtCg00070 and AtCg00080 and AtCg00220 and AtCg00300 and AtCg00550 and AtCg00560 and AtCg00570 and AtCg00690 and AtCg00700

834. photosystem II (PSII_h_EXP_253), EC 1.10.3.9
   2 H2O, water [chloroplast] + 4 H+, proton [chloroplast] + 4 Photon [chloroplast] + 2 Plastoquinone-9 [chloroplast] + 0.00586738 prot_G00210 [chloroplast] + 0.00847227 prot_G00221 [chloroplast] + 0.0043989 prot_G00256 [chloroplast] + 0.00851752 prot_G00338 [chloroplast] + 0.00354605 prot_G00504 [chloroplast] + 0.00411388 prot_G00621 [chloroplast] + 0.00334461 prot_G00713 [chloroplast] + 0.00747528 prot_G01071 [chloroplast] + 0.0106338 prot_G01526 [chloroplast] + 0.0170967 prot_G01548 [chloroplast] + 0.0033811 prot_G01624 [chloroplast] + 0.00330264 prot_G01630 [chloroplast] + 0.0254391 prot_G01638 [chloroplast] + 0.0112498 prot_G01666 [chloroplast] + 0.0118793 prot_G01703 [chloroplast] + 0.00150243 prot_P56781 [chloroplast] + 0.0025454 prot_P56782 [chloroplast] + 0.00239724 prot_P56790 [chloroplast] + 0.00163125 prot_P60129 [chloroplast] + 0.00139477 prot_P61839 [chloroplast] + 0.00161446 prot_P62095 [chloroplast] + 0.00152104 prot_P62100 [chloroplast] + 0.00138054 prot_P62109 [chloroplast] + 0.00172321 prot_P62113 [chloroplast] -> O2, oxygen [chloroplast] + 4 H+, proton [thylakoidLumen] + 2 Plastoquinol-9 [chloroplast]
   Genes: ATIshikawa_CG10140 and ATIshikawa_CG10200 and ATIshikawa_CG10440 and ATIshikawa_CG11170 and ATIshikawa_CG11190 and ATIshikawa_CG11460 and ATIshikawa_1G15610 and ATIshikawa_1G42930 and ATIshikawa_1G60460 and ATIshikawa_1G71010 and ATIshikawa_2G14360 and ATIshikawa_2G29790 and ATIshikawa_3G30240 and ATIshikawa_4G14180 and ATIshikawa_5G64990 and AtCg00070 and AtCg00080 and AtCg00220 and AtCg00300 and AtCg00550 and AtCg00560 and AtCg00570 and AtCg00690 and AtCg00700

835. photosystem II (PSII_h_EXP_254), EC 1.10.3.9
   2 H2O, water [chloroplast] + 4 H+, proton [chloroplast] + 4 Photon [chloroplast] + 2 Plastoquinone-9 [chloroplast] + 0.00586738 prot_G00210 [chloroplast] + 0.00847227 prot_G00221 [chloroplast] + 0.0043989 prot_G00256 [chloroplast] + 0.00851752 prot_G00338 [chloroplast] + 0.00354605 prot_G00504 [chloroplast] + 0.00411388 prot_G00621 [chloroplast] + 0.00334461 prot_G00713 [chloroplast] + 0.00747528 prot_G01071 [chloroplast] + 0.0106338 prot_G01526 [chloroplast] + 0.0033811 prot_G01571 [chloroplast] + 0.00330264 prot_G01630 [chloroplast] + 0.0254391 prot_G01638 [chloroplast] + 0.0112498 prot_G01666 [chloroplast] + 0.0170967 prot_G01700 [chloroplast] + 0.0118793 prot_G01703 [chloroplast] + 0.00150243 prot_P56781 [chloroplast] + 0.0025454 prot_P56782 [chloroplast] + 0.00239724 prot_P56790 [chloroplast] + 0.00163125 prot_P60129 [chloroplast] + 0.00139477 prot_P61839 [chloroplast] + 0.00161446 prot_P62095 [chloroplast] + 0.00152104 prot_P62100 [chloroplast] + 0.00138054 prot_P62109 [chloroplast] + 0.00172321 prot_P62113 [chloroplast] -> O2, oxygen [chloroplast] + 4 H+, proton [thylakoidLumen] + 2 Plastoquinol-9 [chloroplast]
   Genes: ATIshikawa_CG10140 and ATIshikawa_CG10200 and ATIshikawa_CG10440 and ATIshikawa_CG11170 and ATIshikawa_CG11180 and ATIshikawa_CG11470 and ATIshikawa_1G15610 and ATIshikawa_1G42930 and ATIshikawa_1G60460 and ATIshikawa_1G71010 and ATIshikawa_2G14360 and ATIshikawa_2G29790 and ATIshikawa_3G30240 and ATIshikawa_4G14180 and ATIshikawa_5G64990 and AtCg00070 and AtCg00080 and AtCg00220 and AtCg00300 and AtCg00550 and AtCg00560 and AtCg00570 and AtCg00690 and AtCg00700

836. photosystem II (PSII_h_EXP_255), EC 1.10.3.9
   2 H2O, water [chloroplast] + 4 H+, proton [chloroplast] + 4 Photon [chloroplast] + 2 Plastoquinone-9 [chloroplast] + 0.00586738 prot_G00210 [chloroplast] + 0.00847227 prot_G00221 [chloroplast] + 0.0043989 prot_G00256 [chloroplast] + 0.00851752 prot_G00338 [chloroplast] + 0.00354605 prot_G00504 [chloroplast] + 0.00411388 prot_G00621 [chloroplast] + 0.00334461 prot_G00713 [chloroplast] + 0.00747528 prot_G01071 [chloroplast] + 0.0106338 prot_G01526 [chloroplast] + 0.0118793 prot_G01573 [chloroplast] + 0.0033811 prot_G01624 [chloroplast] + 0.00330264 prot_G01630 [chloroplast] + 0.0254391 prot_G01638 [chloroplast] + 0.0170967 prot_G01661 [chloroplast] + 0.0112498 prot_G01666 [chloroplast] + 0.00150243 prot_P56781 [chloroplast] + 0.0025454 prot_P56782 [chloroplast] + 0.00239724 prot_P56790 [chloroplast] + 0.00163125 prot_P60129 [chloroplast] + 0.00139477 prot_P61839 [chloroplast] + 0.00161446 prot_P62095 [chloroplast] + 0.00152104 prot_P62100 [chloroplast] + 0.00138054 prot_P62109 [chloroplast] + 0.00172321 prot_P62113 [chloroplast] -> O2, oxygen [chloroplast] + 4 H+, proton [thylakoidLumen] + 2 Plastoquinol-9 [chloroplast]
   Genes: ATIshikawa_CG10200 and ATIshikawa_CG10250 and ATIshikawa_CG10440 and ATIshikawa_CG11170 and ATIshikawa_CG11190 and ATIshikawa_CG11340 and ATIshikawa_1G15610 and ATIshikawa_1G42930 and ATIshikawa_1G60460 and ATIshikawa_1G71010 and ATIshikawa_2G14360 and ATIshikawa_2G29790 and ATIshikawa_3G30240 and ATIshikawa_4G14180 and ATIshikawa_5G64990 and AtCg00070 and AtCg00080 and AtCg00220 and AtCg00300 and AtCg00550 and AtCg00560 and AtCg00570 and AtCg00690 and AtCg00700

837. photosystem II (PSII_h_EXP_256), EC 1.10.3.9
   2 H2O, water [chloroplast] + 4 H+, proton [chloroplast] + 4 Photon [chloroplast] + 2 Plastoquinone-9 [chloroplast] + 0.00586738 prot_G00210 [chloroplast] + 0.00847227 prot_G00221 [chloroplast] + 0.0043989 prot_G00256 [chloroplast] + 0.00851752 prot_G00338 [chloroplast] + 0.00354605 prot_G00504 [chloroplast] + 0.00411388 prot_G00621 [chloroplast] + 0.00334461 prot_G00713 [chloroplast] + 0.00747528 prot_G01071 [chloroplast] + 0.0106338 prot_G01526 [chloroplast] + 0.0118793 prot_G01573 [chloroplast] + 0.00330264 prot_G01630 [chloroplast] + 0.0254391 prot_G01638 [chloroplast] + 0.0112498 prot_G01666 [chloroplast] + 0.0170967 prot_G01700 [chloroplast] + 0.0033811 prot_G01706 [chloroplast] + 0.00150243 prot_P56781 [chloroplast] + 0.0025454 prot_P56782 [chloroplast] + 0.00239724 prot_P56790 [chloroplast] + 0.00163125 prot_P60129 [chloroplast] + 0.00139477 prot_P61839 [chloroplast] + 0.00161446 prot_P62095 [chloroplast] + 0.00152104 prot_P62100 [chloroplast] + 0.00138054 prot_P62109 [chloroplast] + 0.00172321 prot_P62113 [chloroplast] -> O2, oxygen [chloroplast] + 4 H+, proton [thylakoidLumen] + 2 Plastoquinol-9 [chloroplast]
   Genes: ATIshikawa_CG10200 and ATIshikawa_CG10250 and ATIshikawa_CG10440 and ATIshikawa_CG11170 and ATIshikawa_CG11180 and ATIshikawa_CG11350 and ATIshikawa_1G15610 and ATIshikawa_1G42930 and ATIshikawa_1G60460 and ATIshikawa_1G71010 and ATIshikawa_2G14360 and ATIshikawa_2G29790 and ATIshikawa_3G30240 and ATIshikawa_4G14180 and ATIshikawa_5G64990 and AtCg00070 and AtCg00080 and AtCg00220 and AtCg00300 and AtCg00550 and AtCg00560 and AtCg00570 and AtCg00690 and AtCg00700